Gut microbiome atlas model msp_0106: Riboflavin metabolism
Organism: Clostridiales bacterium UBA7273 / Firmicutes bacterium CAG:240 (metagenomic species pangenome msp_0106)
5 reactions.
The model file names no subsystems; reactions are grouped by the subsystem or pathway that their identifiers have in BiGG, VMH, KEGG or MetaCyc, so a group may be only a fragment of its pathway.

1. ATP:riboflavin 5'-phosphotransferase, EC 2.7.1.26
   ATP + Riboflavin => ADP + FMN  (cytosol)

2. FAD nucleotidohydrolase, EC 3.6.1.9, 3.6.1.18
   AMP + FMN => H2O + FAD  (cytosol)

3. ATP:FMN adenylyltransferase, EC 2.7.7.2
   ATP + FMN => PPi + FAD  (cytosol)

4. pyrimidine phosphatase, EC 3.1.3.-
   H2O + 5-Amino-6--5-phosphoribitylaminouracil => Phosphate + H+ + 4--1-D-Ribitylamino-5-aminouracil  (cytosol)

5. 6,7-Dimethyl-8-(1-D-ribityl)lumazine:6,7-dimethyl-8-(1-D-ribityl), EC 2.5.1.9
   4--1-D-Ribitylamino-5-aminouracil + 3-4-dihydroxy-2-butanone4-phosphate <=> 2 H2O + Phosphate + H+ + 6-7-Dimethyl-8--1-D-ribityllumazine  (cytosol)